1122984.13 (emmamglass/PATHGENN): Nitrogen metabolism
Organism: Prevotella intermedia ATCC 25611 = DSM 20706
4 reactions and 10 genes.
The model file names no subsystems; reactions are grouped by the subsystem or pathway that their identifiers have in BiGG, VMH, KEGG or MetaCyc, so a group may be only a fragment of its pathway.
The model names genes by KEGG entries, such as pit:PIN17_A1457. These are probably homologs, not this organism's own genes.

reaction | equation | compartment | EC | gene rule | PMID
rxn03978_c: ammonia:ferricytochrome-c oxidoreductase | 2 H2O + NH3 + 6 Cytochrome c3+ <-> Nitrite + 7 H+ + 6 Cytochrome c2+ | cytosol | 1.7.2.2 | pit:PIN17_A1457 or adp:NCTC12871_01190 or pit:PIN17_A1458 | -
rxn01016_c: ATP:carbamate phosphotransferase | Carbamate + ATP <-> ADP + Carbamoylphosphate | cytosol | 2.7.2.2 | pit:PIN17_A1328 or haxi:HAALTHF_04080n or pit:PIN17_A1327 | -
rxn06874_c: reduced ferredoxin:dinitrogen oxidoreductase (ATP-hydrolysing) | N2 + 16 H2O + 16 ATP + 8 Reducedferredoxin <-> H2 + 16 ADP + 16 Phosphate + 2 NH3 + 6 H+ + 8 Oxidizedferredoxin | cytosol | 1.18.6.1 | cki:Calkr_1798 or taci:TDSAC_1033 | -
rxn27936_c: Hydroxylamine Reductase (Nadh) | Hydroxylamine + NADH + 2 H+ -> H2O + NAD + NH3 | cytosol | 1.7.1.10, 1.7.99.1 | mew:MSWAN_2151 or pit:PIN17_A1463 | -